De Novo Triacylglycerol Biosynthesis TG(24:0/16:1(9Z)/22:5(4Z,7Z,10Z,13Z,16Z)) (SMP0170071)

Organism: Rattus norvegicus
Category: Metabolite Pathway / Metabolic
Propagated by homology from SMP0020254

Description
A triglyceride (TG, triacylglycerol, TAG, or triacylglyceride) is an ester derived from glycerol and three fatty acids. Triglycerides are the main constituents of body fat in humans and other animals, as well as vegetable fat. They are also present in the blood to enable the bidirectional transference of adipose fat and blood glucose from the liver, and are a major component of human skin oils. (Wikipedia) De novo biosynthesis of triglycerides is also known as the phosphatidic acid pathway, and it is mainly associated with the liver and adipose tissue. All membrane-localized enzymes are coloured dark green in the image. First, dihydroxyacetone phosphate (or glycerone phosphate) from glycolysis is used by the cytosolic enzyme glycerol-3-phosphate dehydrogenase [NAD(+)] to synthesize sn-glycerol 3-phosphate. Second, the mitochondrial outer membrane enzyme glycerol-3-phosphate acyltransferase esterifies an acyl-group to the sn-1 position of sn-glycerol 3-phosphate to form 1-acyl-sn-glycerol 3-phosphate (lysophosphatidic acid or LPA). The next three steps are localized to the endoplasmic reticulum membrane. The enzyme 1-acyl-sn-glycerol-3-phosphate acyltransferase converts LPA into phosphatidic acid (1,2-diacyl-sn-glycerol 3-phosphate) by esterifying an acyl-group to the sn-2 position of the glycerol backbone. Next, magnesium-dependent phosphatidate phosphatase catalyzes the conversion of phosphatidic acid into diacylglycerol. Last, the enzyme diacylglycerol O-acyltransferase synthesizes triacylglycerol from diacylglycerol and a fatty acyl-CoA.

Proteins
Glycerol-3-phosphate dehydrogenase [NAD(+)], cytoplasmic (Gpd1, Q5I0F4)

Metabolites
Coenzyme A; DG(24:0/16:1(9Z)/0:0); Dihydroxyacetone phosphate; Glycerol 3-phosphate; Hydrogen Ion; LysoPA(24:0/0:0); NAD; NADH; Osbondoyl-CoA; PA(24:0/16:1(9Z)); Palmitoleyl-CoA; Phosphate; Tetracosanoyl-CoA  ; TG(24:0/16:1(9Z)/22:5(4Z,7Z,10Z,13Z,16Z)); Water

Reactions among these elements
1. Dihydroxyacetone phosphate + NADH => Glycerol 3-phosphate + NAD; catalyst: Glycerol-3-phosphate dehydrogenase [NAD(+)], cytoplasmic
2. Tetracosanoyl-CoA   + Glycerol 3-phosphate => Coenzyme A + LysoPA(24:0/0:0); catalyst: Glycerol-3-phosphate acyltransferase (Gpat2)
3. LysoPA(24:0/0:0) + Palmitoleyl-CoA => Coenzyme A + PA(24:0/16:1(9Z)); catalyst: 1-Acyl-sn-glycerol-3-phosphate acyltransferase
4. PA(24:0/16:1(9Z)) + Water => DG(24:0/16:1(9Z)/0:0) + Phosphate; catalyst: Phosphatidate phosphatase
5. DG(24:0/16:1(9Z)/0:0) + Osbondoyl-CoA => TG(24:0/16:1(9Z)/22:5(4Z,7Z,10Z,13Z,16Z)) + Coenzyme A; catalyst: Diacylglycerol O-acyltransferase

References
PMID 15057822, PMID 22673903